A KEGG organism pathway
Organism: Massilia sp. YMA4 (Prokaryotes > Bacteria > Betaproteobacteria > Massilia)
Genes are placed on KEGG's reference pathway by orthology. The organism may not use every step.

Reaction sequence 1
1) Pantothenate => D-4'-Phosphopantothenate. ATP + Pantothenate <=> ADP + D-4'-Phosphopantothenate (R03018, EC 2.7.1.33). Catalysed by type III pantothenate kinase: DPH57_15795.
2) D-4'-Phosphopantothenate => (R)-4'-Phosphopantothenoyl-L-cysteine. CTP + D-4'-Phosphopantothenate + L-Cysteine <=> CMP + Diphosphate + (R)-4'-Phosphopantothenoyl-L-cysteine (R04231, EC 6.3.2.5). Catalysed by phosphopantothenoylcysteine decarboxylase / phosphopantothenate---cysteine ligase: coaBC (DPH57_26195).
3) (R)-4'-Phosphopantothenoyl-L-cysteine => Pantetheine 4'-phosphate. (R)-4'-Phosphopantothenoyl-L-cysteine <=> Pantetheine 4'-phosphate + CO2 (R03269, EC 4.1.1.36). Catalysed by phosphopantothenoylcysteine decarboxylase / phosphopantothenate---cysteine ligase: coaBC.
4) Pantetheine 4'-phosphate <=> Dephospho-CoA. ATP + Pantetheine 4'-phosphate <=> Diphosphate + Dephospho-CoA (R03035, EC 2.7.7.3). Catalysed by pantetheine-phosphate adenylyltransferase: DPH57_20105.
5) Dephospho-CoA => CoA. ATP + Dephospho-CoA <=> ADP + CoA (R00130, EC 2.7.1.24). Catalysed by dephospho-CoA kinase: DPH57_14650.

Reaction sequence 2
1) Uracil <=> 5,6-Dihydrouracil. 5,6-Dihydrouracil + NAD+ <=> Uracil + NADH + H+ (R00977, EC 1.3.1.1). Catalysed by dihydropyrimidine dehydrogenase (NAD+) subunit PreT: DPH57_14370; dihydropyrimidine dehydrogenase (NAD+) subunit PreA: DPH57_14365.
2) 5,6-Dihydrouracil => 3-Ureidopropionate. 5,6-Dihydrouracil + H2O <=> 3-Ureidopropionate (R02269, EC 3.5.2.2). Catalysed by dihydropyrimidinase: hydA (DPH57_14355).
3) 3-Ureidopropionate => beta-Alanine. 3-Ureidopropionate + H2O <=> beta-Alanine + CO2 + Ammonia (R00905, EC 3.5.1.6). Catalysed by beta-ureidopropionase / N-carbamoyl-L-amino-acid hydrolase: DPH57_14335, DPH57_14350.
4) New starting compound: Thymine => (R)-5,6-Dihydrothymine. (R)-5,6-Dihydrothymine + NAD+ <=> Thymine + NADH + H+ (R11026, EC 1.3.1.1). Catalysed by dihydropyrimidine dehydrogenase (NAD+) subunit PreT: DPH57_14370; dihydropyrimidine dehydrogenase (NAD+) subunit PreA: DPH57_14365.
5) (R)-5,6-Dihydrothymine => (R)-3-Ureidoisobutyrate. (R)-5,6-Dihydrothymine + H2O <=> (R)-3-Ureidoisobutyrate (R03055, EC 3.5.2.2). Catalysed by dihydropyrimidinase: hydA.
6) (R)-3-Ureidoisobutyrate => (R)-3-Amino-2-methylpropanoate. (R)-3-Ureidoisobutyrate + H2O <=> (R)-3-Amino-2-methylpropanoate + CO2 + Ammonia (R04666, EC 3.5.1.6). Catalysed by beta-ureidopropionase / N-carbamoyl-L-amino-acid hydrolase: DPH57_14335, DPH57_14350.

Reaction sequence 3 (genes listed for only part of it)
1) L-Valine <=> 3-Methyl-2-oxobutanoic acid. L-Valine + 2-Oxoglutarate <=> 3-Methyl-2-oxobutanoic acid + L-Glutamate (R01214, EC 2.6.1.42). Catalysed by branched-chain amino acid aminotransferase: DPH57_11130.
2) 3-Methyl-2-oxobutanoic acid => 2-Dehydropantoate. 5,10-Methylenetetrahydrofolate + 3-Methyl-2-oxobutanoic acid + H2O <=> Tetrahydrofolate + 2-Dehydropantoate (R01226, EC 2.1.2.11). Catalysed by 3-methyl-2-oxobutanoate hydroxymethyltransferase: panB (DPH57_17640).
3) 2-Dehydropantoate <=> (R)-Pantoate. (R)-Pantoate + NADP+ <=> 2-Dehydropantoate + NADPH + H+ (R02472, EC 1.1.1.169). Catalysed by 2-dehydropantoate 2-reductase: DPH57_10765.
4) New starting compound: L-Aspartate => beta-Alanine. Reaction R00489. No gene is listed for this step.
5) (R)-Pantoate + beta-Alanine => Pantothenate. ATP + (R)-Pantoate + beta-Alanine <=> AMP + Diphosphate + Pantothenate (R02473, EC 6.3.2.1). Catalysed by pantoate--beta-alanine ligase: DPH57_02330.

Further reactions
* 3-Aminopropanal => beta-Alanine. 3-Aminopropanal + NAD+ + H2O <=> beta-Alanine + NADH + H+ (R00904, EC 1.2.1.3). Catalysed by aldehyde dehydrogenase (NAD+): DPH57_14440, DPH57_24730.
* CoA + Apo-[acyl-carrier protein] => Acyl-carrier protein + Adenosine 3',5'-bisphosphate. CoA + Apo-[acyl-carrier protein] <=> Adenosine 3',5'-bisphosphate + Acyl-carrier protein (R01625, EC 2.7.8.7). Catalysed by holo-[acyl-carrier protein] synthase: DPH57_02745; enterobactin synthetase component D / holo-[acyl-carrier protein] synthase: DPH57_08980, DPH57_14665.
* Acyl-carrier protein => Pantetheine 4'-phosphate + Apo-[acyl-carrier protein]. Acyl-carrier protein + H2O <=> Pantetheine 4'-phosphate + Apo-[acyl-carrier protein] (R01623, EC 3.1.4.14). Catalysed by acyl carrier protein phosphodiesterase: DPH57_20125.
* Pyruvate => (S)-2-Acetolactate. (S)-2-Acetolactate + CO2 <=> 2 Pyruvate (R00226, EC 2.2.1.6). Catalysed by acetolactate synthase I/II/III large subunit: DPH57_01380, DPH57_14960; acetolactate synthase I/III small subunit: DPH57_01385.
* (S)-2-Acetolactate => (R)-2,3-Dihydroxy-3-methylbutanoate. (R)-2,3-Dihydroxy-3-methylbutanoate + NADP+ <=> (S)-2-Acetolactate + NADPH + H+ (R04439, EC 1.1.1.86). Catalysed by ketol-acid reductoisomerase: DPH57_01390.
* (R)-2,3-Dihydroxy-3-methylbutanoate => 3-Methyl-2-oxobutanoic acid. (R)-2,3-Dihydroxy-3-methylbutanoate <=> 3-Methyl-2-oxobutanoic acid + H2O (R04441, EC 4.2.1.9). Catalysed by dihydroxy-acid dehydratase: DPH57_25710.
* Pantetheine => Pantetheine 4'-phosphate. ATP + Pantetheine <=> ADP + Pantetheine 4'-phosphate (R02971, EC 2.7.1.33). Catalysed by type III pantothenate kinase: DPH57_15795.
* N-((R)-Pantothenoyl)-L-cysteine => (R)-4'-Phosphopantothenoyl-L-cysteine. ATP + N-((R)-Pantothenoyl)-L-cysteine <=> ADP + (R)-4'-Phosphopantothenoyl-L-cysteine (R04391, EC 2.7.1.33). Catalysed by type III pantothenate kinase: DPH57_15795.

Other genes on the map
* /: holo-[acyl-carrier protein] synthase [EC:6.3.2.14 2.7.8.7]

The pathway described above: Pantothenate and CoA biosynthesis - Massilia sp. YMA4
KEGG pathway masy00770
Class: Metabolism > Metabolism of cofactors and vitamins

Modules complete in this genome
* Valine/isoleucine biosynthesis, pyruvate => valine / 2-oxobutanoate => isoleucine (M00019)
* Pyrimidine degradation, uracil => beta-alanine, thymine => 3-aminoisobutanoate (M00046)
* Coenzyme A biosynthesis, pantothenate => CoA (M00120)
